# Cardiolipin Biosynthesis CL(18:0/18:0/18:1(11Z)/18:1(9Z)) (SMP0028033, PW028910)

Organism: Homo sapiens
Category: Metabolic

## Summary
Cardiolipin (CL) is an important component of the inner mitochondrial membrane where it constitutes about 20% of the total lipid composition. It is essential for the optimal function of numerous enzymes that are involved in mitochondrial energy metabolism. (Wikipedia) Cardiolipin biosynthesis occurs mainly in the mitochondria, but there also exists an alternative synthesis route for CDP-diacylglycerol that takes place in the endoplasmic reticulum. This second route may supplement this pathway. All membrane-localized enzymes are coloured dark green in the image. First, dihydroxyacetone phosphate (or glycerone phosphate) from glycolysis is used by the cytosolic enzyme glycerol-3-phosphate dehydrogenase [NAD(+)] to synthesize sn-glycerol 3-phosphate. Second, the mitochondrial outer membrane enzyme glycerol-3-phosphate acyltransferase esterifies an acyl-group to the sn-1 position of sn-glycerol 3-phosphate to form 1-acyl-sn-glycerol 3-phosphate (lysophosphatidic acid or LPA). Third, the enzyme 1-acyl-sn-glycerol-3-phosphate acyltransferase converts LPA into phosphatidic acid (PA or 1,2-diacyl-sn-glycerol 3-phosphate) by esterifying an acyl-group to the sn-2 position of the glycerol backbone. PA is then transferred to the inner mitochondrial membrane to continue cardiolipin synthesis. Fourth, magnesium-dependent phosphatidate cytidylyltransferase catalyzes the conversion of PA into CDP-diacylglycerol. Fifth, CDP-diacylglycerol--glycerol-3-phosphate 3-phosphatidyltransferase synthesizes phosphatidylglycerophosphate (PGP). Sixth, phosphatidylglycerophosphatase and protein-tyrosine phosphatase dephosphorylates PGP to form phosphatidylglycerol (PG). Last, cardiolipin synthase catalyzes the synthesis of cardiolipin by transferring a phosphatidyl group from a second CDP-diacylglycerol to PG. It requires a divalent metal cation cofactor.

## Reactions and transport
1. NADH + Dihydroxyacetone phosphate + Hydrogen Ion => NAD + Glycerol 3-phosphate; catalysed by Glycerol-3-phosphate dehydrogenase [NAD(+)], cytoplasmic (GPD1)
2. Stearoyl-CoA + Glycerol 3-phosphate => Coenzyme A + LPA(18:0/0:0); catalysed by Glycerol-3-phosphate acyltransferase 1, mitochondrial (GPAM)
3. Stearoyl-CoA + LPA(18:0/0:0) => Coenzyme A + PA(18:0/18:0); catalysed by 1-acyl-sn-glycerol-3-phosphate acyltransferase epsilon (AGPAT5)
4. Cytidine triphosphate + PA(18:0/18:0) => Pyrophosphate + CDP-DG(18:0/18:0); catalysed by Phosphatidate cytidylyltransferase 2 (CDS2); EC 2.7.7.41
5. CDP-DG(18:0/18:0) + Glycerol 3-phosphate => Cytidine monophosphate + PGP(18:0/18:0); catalysed by CDP-diacylglycerol--glycerol-3-phosphate 3-phosphatidyltransferase, mitochondrial (PGS1); EC 2.7.8.5
6. Water + PGP(18:0/18:0) => PG(18:0/18:0) + Phosphate; catalysed by Phosphatidylglycerophosphatase and protein-tyrosine phosphatase 1 (PTPMT1)
7. PG(18:0/18:0) + CDP-DG(18:1(11Z)/18:1(9Z)) => Cytidine monophosphate + CL(18:0/18:0/18:1(11Z)/18:1(9Z)); catalysed by Cardiolipin synthase (CRLS1)

## Linked pathways
Glycolysis via Dihydroxyacetone phosphate

## Proteins
Phosphatidate cytidylyltransferase 2 (CDS2, O95674); Cardiolipin synthase (CRLS1, Q9UJA2); CDP-diacylglycerol--glycerol-3-phosphate 3-phosphatidyltransferase, mitochondrial (PGS1, Q32NB8); Glycerol-3-phosphate acyltransferase 1, mitochondrial (GPAM, Q9HCL2); Glycerol-3-phosphate dehydrogenase [NAD(+)], cytoplasmic (GPD1, P21695); Phosphatidylglycerophosphatase and protein-tyrosine phosphatase 1 (PTPMT1, Q8WUK0); 1-acyl-sn-glycerol-3-phosphate acyltransferase epsilon (AGPAT5, Q9NUQ2)

## Metabolites
CDP-DG(18:0/18:0); CDP-DG(18:1(11Z)/18:1(9Z)); CL(18:0/18:0/18:1(11Z)/18:1(9Z)); Coenzyme A; Cytidine monophosphate; Cytidine triphosphate; Dihydroxyacetone phosphate; Glycerol 3-phosphate; Hydrogen Ion; LPA(18:0/0:0); NAD; NADH; PA(18:0/18:0); PG(18:0/18:0); PGP(18:0/18:0); Phosphate; Pyrophosphate; Stearoyl-CoA; Water

## References
PMID 16678169, PMID 21173190, PMID 22409430, PMID 18238778, PMID 16460752, PMID 24549054, PMID 7772607, PMID 14702039, PMID 17974005